Drug metabolism in Clostridium perfringens D str JGS1721
Subsystem of AGORA2 Clostridium perfringens D str JGS1721, a genome-scale metabolic model of Clostridium perfringens D str JGS1721, version 2.01. It holds 176 reactions and 6 genes.

reaction | equation | compartment | EC | gene rule | PMID
1-hydroxy S-ibuprofen beta-glucuronidase | 1-hydroxy S-ibuprofen-glucuronide + H2O => 1-hydroxy S-ibuprofen + D-glucuronate + H+ | cytosol | - | 488537.5.963_56.peg | -
1-OH-midazolam-glucuronide beta-glucuronidase | 1-OH-midazolam-glucuronide + H2O => 1-OH-midazolam + D-glucuronate | cytosol | - | 488537.5.963_56.peg | -
2-hydroxy-atorvastatin-acyl-glucuronide beta-glucuronidase | 2-hydroxy-atorvastatin-acyl-glucuronide + H2O => 2-hydroxy-atorvastatin-acid / ortho-hydroxy-atorvastatin acid + D-glucuronate + H+ | cytosol | - | 488537.5.963_56.peg | -
2-hydroxy-atorvastatin-lactone-glucuronide beta-glucuronidase | 2-hydroxy-atorvastatin-lactone-glucuronide + H2O => 2-hydroxy-atorvastatin-lactone / ortho-hydroxy-atorvastatin lactone + D-glucuronate | cytosol | - | 488537.5.963_56.peg | -
2-hydroxy-S-ibuprofen beta-glucuronidase | 2-hydroxy S-ibuprofen-glucuronide + H2O => 2-hydroxy-S-ibuprofen + D-glucuronate + H+ | cytosol | - | 488537.5.963_56.peg | -
2-Hydroxy Carbamazepine Glucuronide beta-glucuronidase | 2-Hydroxy Carbamazepine Glucuronide + H2O => 2-Hydroxycarbamazepine + D-glucuronate | cytosol | - | 488537.5.963_56.peg | -
2-Hydroxymetronidazole Glucuronide beta-glucuronidase | 2-Hydroxymetronidazole Glucuronide + H2O => 2-Hydroxymetronidazole + D-glucuronate | cytosol | - | 488537.5.963_56.peg | -
3-hydroxy S-ibuprofen beta-glucuronidase | 3-hydroxy S-ibuprofen-glucuronide + H2O => 3-hydroxy S-ibuprofen + D-glucuronate + H+ | cytosol | - | 488537.5.963_56.peg | -
3-Hydroxy Carbamazepine Glucuronide beta-glucuronidase | 3-Hydroxy Carbamazepine Glucuronide + H2O => 3-Hydroxycarbamazepine + D-glucuronate | cytosol | - | 488537.5.963_56.peg | -
3-Hydroxydesloratadine Glucuronide beta-glucuronidase | 3-Hydroxydesloratadine Glucuronide + H2O => 3-Hydroxydesloratadine + D-glucuronate | cytosol | - | 488537.5.963_56.peg | -
3-Hydroxy N-Desethylamiodarone Glucuronide (3-Hydroxy_MDEA_Glc) (M15) beta-glucuronidase | 3-Hydroxy N-Desethylamiodarone Glucuronide (3-Hydroxy_MDEA_Glc) (M15) + H2O => 3-Hydroxy N-Desethylamiodarone (3-Hydroxy_MDEA) (M8) + D-glucuronate | cytosol | - | 488537.5.963_56.peg | -
3-Hydroxymorphinan O-Glucuronide beta-glucuronidase | 3-Hydroxymorphinan O-Glucuronide + H2O => 3-Hydroxymorphinan + D-glucuronate | cytosol | - | 488537.5.963_56.peg | -
4-Dehydroxytempol 1-O-Glucuronide beta-glucuronidase | 4-Dehydroxytempol 1-O-Glucuronide + H2O => 4-Dehydroxytempol + D-glucuronate + H+ | cytosol | - | 488537.5.963_56.peg | -
4-OH-midazolam-glucuronide beta-glucuronidase | 4-OH-midazolam-glucuronide + H2O => 4-OH-midazolam + D-glucuronate | cytosol | - | 488537.5.963_56.peg | -
4-Hydroxydiclofenac Glucuronide beta-glucuronidase | 4-Hydroxydiclofenac Glucuronide + H2O => 4-Hydroxydiclofenac + D-glucuronate + H+ | cytosol | - | 488537.5.963_56.peg | -
4-Hydroxybenzyl Ketoprofen Glucuronide beta-glucuronidase | 4-Hydroxybenzyl Ketoprofen Glucuronide + H2O => 4-Hydroxybenzyl Ketoprofen + D-glucuronate + H+ | cytosol | - | 488537.5.963_56.peg | -
4-Hydroxy Levamisole Glucuronide beta-glucuronidase | 4-Hydroxy Levamisole Glucuronide + H2O => 4-Hydroxy Levamisole (M1) + D-glucuronate | cytosol | - | 488537.5.963_56.peg | -
4-Hydroxymethamphetamine Glucuronide beta-glucuronidase | 4-Hydroxymethamphetamine Glucuronide + H2O => 4-Hydroxymethamphetamine + D-glucuronate + H+ | cytosol | - | 488537.5.963_56.peg | -
4-Hydroxypropranolol Glucuronide beta-glucuronidase | 4-Hydroxypropranolol Glucuronide + H2O => 4-Hydroxypropanolol + D-glucuronate | cytosol | - | 488537.5.963_56.peg | -
4-Hydroxy Triazolam Glucuronide beta-glucuronidase | 4-Hydroxy Triazolam Glucuronide + H2O => 4-Hydroxytriazolam + D-glucuronate | cytosol | - | 488537.5.963_56.peg | -
4-Hydroxyvoriconazole Glucuronide beta-glucuronidase | 4-Hydroxyvoriconazole Glucuronide + H2O => 4-Hydroxyvoriconazole + D-glucuronate + H+ | cytosol | - | 488537.5.963_56.peg | -
5-hydroxy-fluvastatin-glucuronide beta-glucuronidase | 5-hydroxy-fluvastatin-glucuronide + H2O => 5-hydroxy-fluvastatin + D-glucuronate | cytosol | - | 488537.5.963_56.peg | -
5-Hydroxy-Sulfapyridine-O-Glucuronide beta-glucuronidase | 5-Hydroxy-Sulfapyridine-O-Glucuronide + H2O => 5-Hydroxy-Sulfapyridine + D-glucuronate + H+ | cytosol | - | 488537.5.963_56.peg | -
6-beta-OH-gliclazide-glucuronide beta-glucuronidase | 6-beta-OH-gliclazide-glucuronide + H2O => 6-beta-OH-gliclazide + D-glucuronate | cytosol | - | 488537.5.963_56.peg | -
6-hydroxy-fluvastatin-glucuronide beta-glucuronidase | 6-hydroxy-fluvastatin-glucuronide + H2O => 6-hydroxy-fluvastatin + D-glucuronate | cytosol | - | 488537.5.963_56.peg | -
7-beta-OH-gliclazide beta-glucuronidase | 7-beta-OH-gliclazide-glucuronide + H2O => 7-beta-OH-gliclazide + D-glucuronate | cytosol | - | 488537.5.963_56.peg | -
7-hydroxy-Efavirenz Glucuronide beta-glucuronidase | 7-hydroxy-Efavirenz Glucuronide + H2O => 7-hydroxy-Efavirenz + D-glucuronate + H+ | cytosol | - | 488537.5.963_56.peg | -
8 14-Dihydroxyefavirenz Glucuronide beta-glucuronidase | 8,14-Dihydroxyefavirenz Glucuronide + H2O => 8,14-Dihydroxyefavirenz + D-glucuronate + H+ | cytosol | - | 488537.5.963_56.peg | -
8-hydroxy-Efavirenz Glucuronide beta-glucuronidase | 8-hydroxy-Efavirenz Glucuronide + H2O => 8-hydroxy-Efavirenz + D-glucuronate + H+ | cytosol | - | 488537.5.963_56.peg | -
Acetaminophen glucuronide beta-glucuronidase | Acetaminophen glucuronide + H2O => acetaminophen/ paracetamol + D-glucuronate | cytosol | - | 488537.5.963_56.peg | -
Acetaminophen Glucuronide beta-glucuronidase | Acetaminophen Glucuronide + H2O => acetaminophen/ paracetamol + D-glucuronate | cytosol | - | 488537.5.963_56.peg | -
Acetyl 4-Aminobenzoylglycine Glucuronide beta-glucuronidase | Acetyl 4-Aminobenzoylglycine Glucuronide + H2O => Acetyl 4-Aminobenzoylglycine + D-glucuronate | cytosol | - | 488537.5.963_56.peg | -
4-Hydroxyalprazolam Glucuronide beta-glucuronidase | 4-Hydroxyalprazolam Glucuronide + H2O => 4-Hydroxyalprazolam + D-glucuronate | cytosol | - | 488537.5.963_56.peg | -
Alpha-Hydroxyalprazolam Glucuronide beta-glucuronidase | Alpha-Hydroxyalprazolam Glucuronide + H2O => Alpha-Hydroxyalprazolam + D-glucuronate | cytosol | - | 488537.5.963_56.peg | -
Desmethylalfentanil Glucuronide (AM14 Glucuronide) beta-glucuronidase | Desmethylalfentanil Glucuronide (AM14 Glucuronide) + H2O => Desmethylalfentanil (AM14) + D-glucuronate + H+ | cytosol | - | 488537.5.963_56.peg | -
AM1c-glucuronide (cyclosporine) beta-glucuronidase | AM1c-glucuronide (cyclosporine) + H2O => AM1c (cyclosporine) + D-glucuronate | cytosol | - | 488537.5.963_56.peg | -
N-(4-Hydroxyphenyl)Propanamide Glucuronide (AM5 Glucuronide) beta-glucuronidase | N-(4-Hydroxyphenyl)Propanamide Glucuronide (AM5 Glucuronide) + H2O => N-(4-Hydroxyphenyl)Propanamide (AM5) + D-glucuronate + H+ | cytosol | - | 488537.5.963_56.peg | -
Desmethylnoralfentanil Glucuronide (AM6 Glucuronide) beta-glucuronidase | Desmethylnoralfentanil Glucuronide (AM6 Glucuronide) + H2O => Desmethylnoralfentanil (AM6) + D-glucuronate + H+ | cytosol | - | 488537.5.963_56.peg | -
Carboxylamiodarone Glucuronide (M19) beta-glucuronidase | Carboxylamiodarone Glucuronide (M19) + H2O => Carboxylamiodarone (M12) + D-glucuronate + H+ | cytosol | - | 488537.5.963_56.peg | -
Amiodarone Glucuronide (M16) beta-glucuronidase | Amiodarone Glucuronide (M16) + H2O => Amiodarone + D-glucuronate + H+ | cytosol | - | 488537.5.963_56.peg | -
Amantadine M6 Glucuronide beta-glucuronidase | Amantadine M6 Glucuronide + H2O => Oxidation Product Of M3 M6 + D-glucuronate | cytosol | - | 488537.5.963_56.peg | -
4-Aminobenzoylglycine Glucuronide beta-glucuronidase | 4-Aminobenzoylglycine Glucuronide + H2O => 4-Aminobenzoylglycine + D-glucuronate | cytosol | - | 488537.5.963_56.peg | -
atorvastatin-acyl-glucuronide / G2 beta-glucuronidase | atorvastatin-acyl-glucuronide / G2 => atorvastatin-lactone + D-glucuronate | cytosol | - | 488537.5.963_56.peg | -
atorvastatin-ether-glucuronide -G1 beta-glucuronidase | atorvastatin-ether-glucuronide -G1 + 2 H2O => atorvastatin-acid + 2 D-glucuronate | cytosol | - | 488537.5.963_56.peg | -
atorvastatin-lactone-ether-glucuronide / G3 beta-glucuronidase | atorvastatin-lactone-ether-glucuronide / G3 + H2O => atorvastatin-lactone + D-glucuronate | cytosol | - | 488537.5.963_56.peg | -
Bis-(P-Hydroxy-Phenyl)-Pyridyl-2-Methane Glucuronide beta-glucuronidase | Bis-(P-Hydroxy-Phenyl)-Pyridyl-2-Methane Glucuronide + H2O => (Bis-(P-Hydroxyphenyl)-Pyridyl-2-Methane + D-glucuronate + H+ | cytosol | - | 488537.5.963_56.peg | -
BILR M10 beta-glucuronidase | BILR M10 + H2O => BILR 355 + D-glucuronate + H+ | cytosol | - | 488537.5.963_56.peg | -
BILR M12 beta-glucuronidase | BILR M12 + H2O => BILR M7 + D-glucuronate + H+ | cytosol | - | 488537.5.963_56.peg | -
BILR M15 beta-glucuronidase | BILR M15 + H2O => BILR M14 + D-glucuronate + H+ | cytosol | - | 488537.5.963_56.peg | -
BILR M16 beta-glucuronidase | BILR M16 + H2O => BILR 355 + D-glucuronate + H+ | cytosol | - | 488537.5.963_56.peg | -
Bosentan Glucuronide beta-glucuronidase | Bosentan Glucuronide + H2O => Bosentan + D-glucuronate + H+ | cytosol | - | 488537.5.963_56.peg | -
Benzoic Acid Glucuronide beta-glucuronidase | Benzoic Acid Glucuronide + H2O => benzoate + D-glucuronate + H+ | cytosol | - | 488537.5.963_56.peg | -
S-carboxy ibuprofen beta-glucuronidase | S-carboxy ibuprofen glucuronide + H2O => S-carboxy ibuprofen + D-glucuronate + H+ | cytosol | - | 488537.5.963_56.peg | -
Carbamazepine Glucuronide beta-glucuronidase | Carbamazepine Glucuronide + H2O => Carbamazepine + D-glucuronate | cytosol | - | 488537.5.963_56.peg | -
CD6168 Glucuronide beta-glucuronidase | CD6168 Glucuronide + H2O => CD6168 + D-glucuronate + 2 H+ | cytosol | - | 488537.5.963_56.peg | -
Chloramphenicol 3-Glucuronide beta-glucuronidase | Chloramphenicol 3-Glucuronide + H2O => Chloramphenicol + D-glucuronate | cytosol | - | 488537.5.963_56.peg | -
Chloramphenicol Microbiota nitroreduction | Chloramphenicol + H+ + NADPH <=> H2O + NADP+ + Nitrosochloramphenicol | cytosol | - | 488537.5.927.peg | -
Carboxycelecoxib Glucuronide beta-glucuronidase | Carboxycelecoxib Glucuronide + H2O => Carboxycelecoxib + D-glucuronate + H+ | cytosol | - | 488537.5.963_56.peg | -
Celecoxib Glucuronide beta-glucuronidase | Celecoxib Glucuronide + H2O => Celecoxib + D-glucuronate | cytosol | - | 488537.5.963_56.peg | -
Clopidogrel Acyl-Beta-D-Glucuronide beta-glucuronidase | Clopidogrel Acyl-Beta-D-Glucuronide + H2O => Clopidogrel Carboxylic Acid + D-glucuronate | cytosol | - | 488537.5.963_56.peg | -
cerivastatin-M1-glucuronide beta-glucuronidase | cerivastatin-M1-glucuronide + H2O => cerivastatin-M1 + D-glucuronate | cytosol | - | 488537.5.963_56.peg | -
cerivastatin-M23-glucuronide beta-glucuronidase | cerivastatin-M23-glucuronide + H2O => cerivastatin-M23 + D-glucuronate | cytosol | - | 488537.5.963_56.peg | -
Clonazepam Microbiota nitroreduction | Clonazepam + 3 H+ + 3 NADPH <=> 7-Aminoclonazepam + 2 H2O + 3 NADP+ | cytosol | - | 488537.5.927.peg | -
Deaminated Amiodarone Glucuronide (M14) beta-glucuronidase | Deaminated Amiodarone Glucuronide (M14) + H2O => Deaminated Amiodarone (M5) + D-glucuronate | cytosol | - | 488537.5.963_56.peg | -
Diclofenac Acyl Glucuronide beta-glucuronidase | Diclofenac Acyl Glucuronide + H2O => Diclofenac + D-glucuronate + H+ | cytosol | - | 488537.5.963_56.peg | -
Di-N-Desethylamiodarone Glucuronide Conjugate (DDEA_Glc) beta-glucuronidase | Di-N-Desethylamiodarone Glucuronide Conjugate (DDEA_Glc) + H2O => Di-N-Desethylamiodarone (DDEA) + D-glucuronate | cytosol | - | 488537.5.963_56.peg | -
Desmethylastemozole Glucuronide beta-glucuronidase | Desmethylastemozole Glucuronide + H2O => Desmethylastemizole + D-glucuronate | cytosol | - | 488537.5.963_56.peg | -
Cytidine Deaminase (Gemcitabine) | Gemcitabine + H2O + H+ => 2,2-Difluorodeoxyuridine + Ammonium | cytosol | - | 488537.5.583.peg | -
Digoxin 16-Glucuronide beta-glucuronidase | Digoxin 16-Glucuronide + H2O => Digoxin + D-glucuronate + H+ | cytosol | - | 488537.5.963_56.peg | -
Deleobuvir Glucuronide beta-glucuronidase | Deleobuvir Glucuronide + H2O => Deleobuvir + D-glucuronate + 2 H+ | cytosol | - | 488537.5.963_56.peg | -
Donepezil Metabolite M11 beta-glucuronidase | Donepezil Metabolite M11 + H2O => 6-O-Desmethyldonepezil + D-glucuronate | cytosol | - | 488537.5.963_56.peg | -
Donepezil Metabolite M12 beta-glucuronidase | Donepezil Metabolite M12 + H2O => 5-O-Desmethyl Donepezil + D-glucuronate | cytosol | - | 488537.5.963_56.peg | -
Donepezil Metabolite M13 beta-glucuronidase | Donepezil Metabolite M13 + H2O => Donepezil Metabolite M9 + D-glucuronate | cytosol | - | 488537.5.963_56.peg | -
Donepezil Metabolite M14 beta-glucuronidase | Donepezil Metabolite M14 + H2O => Donepezil Metabolite M9 + D-glucuronate | cytosol | - | 488537.5.963_56.peg | -
Etravarine Dihydroxylated Glucuronide beta-glucuronidase | Etravarine Dihydroxylated Glucuronide + H2O => Etravarine Dihydroxylated (M4, M5, M6) + D-glucuronate + H+ | cytosol | - | 488537.5.963_56.peg | -
Dihydroxyvoriconazole Glucuronide beta-glucuronidase | Dihydroxyvoriconazole Glucuronide + H2O => Dihydroxyvoriconazole + D-glucuronate + H+ | cytosol | - | 488537.5.963_56.peg | -
Dextrorphan O-Glucuronide beta-glucuronidase | Dextrorphan O-Glucuronide + H2O => Dextrorphan + D-glucuronate + H+ | cytosol | - | 488537.5.963_56.peg | -
Efavirenz Glucuronide beta-glucuronidase | Efavirenz Glucuronide + H2O => Efavirenz + D-glucuronate + H+ | cytosol | - | 488537.5.963_56.peg | -
Eltrombopag Glucuronide (M2) beta-glucuronidase | Eltrombopag Glucuronide (M2) + H2O => Eltrombopag + D-glucuronate + H+ | cytosol | - | 488537.5.963_56.peg | -
Eltrombopag M4 (Glucuronide Conjugate) beta-glucuronidase | Eltrombopag M4 (Glucuronide Conjugate) + H2O => D-glucuronate + H+ + Sb_Y (Intermediate Of M4) | cytosol | - | 488537.5.963_56.peg | -
Estradiol-17-glucuronide beta-glucuronidase | 17beta-estradiol 3-glucosiduronic acid + H2O => Estradiol c + D-glucuronate + H+ | cytosol | - | 488537.5.963_56.peg | -
Estriol-16-glucuronide beta-glucuronidase | 16-Glucuronide-estriol + H2O => Estriol c + D-glucuronate + H+ | cytosol | - | 488537.5.963_56.peg | -
Estrone-3-glucuronide beta-glucuronidase | estrone 3-glucosiduronic acid + H2O => Estrone cytosol + D-glucuronate + H+ | cytosol | - | 488537.5.963_56.peg | -
Ezetimibe Glucuronide beta-glucuronidase | Ezetimibe Glucuronide + H2O => Ezetimibe + D-glucuronate | cytosol | - | 488537.5.963_56.peg | -
Cytosine Deaminase (5-Fluorocytosine) | 5-Fluorocytosine + H2O + H+ => 5-Fluorouracil + Ammonium | cytosol | - | 488537.5.170.peg | -
fluvstatin-glucuronide beta-glucuronidase | fluvstatin-glucuronide + H2O => fluvastatin + D-glucuronate | cytosol | - | 488537.5.963_56.peg | -
des-isopropyl-dihydro-fluvastatin-tetranor-glucuronide beta-glucuronidase | des-isopropyl-dihydro-fluvastatin-tetranor-glucuronide + H2O => des-isopropyl-dihydro-fluvastatin-tetranor + D-glucuronate | cytosol | - | 488537.5.963_56.peg | -
B-Galactosidase (Lactulose), Extracellular | H2O + Lactulose => D-Fructose + D-Galactose | extracellular space | - | 488537.5.1414_8.peg or 488537.5.344_8.peg | -
Galantamine Glucuronide beta-glucuronidase | Galantamine Glucuronide + H2O => D-glucuronate + Galantamine | cytosol | - | 488537.5.963_56.peg | -
Gemfibrozil 1-O-Beta-Glucuronide beta-glucuronidase | Gemfibrozil 1-O-Beta-Glucuronide + H2O => D-glucuronate + Gemfibrozil + H+ | cytosol | - | 488537.5.963_56.peg | -
M3 Glucuronide beta-glucuronidase | M3 Glucuronide + H2O => D-glucuronate + Gemfibrozil M3 (Benzoic Acid Metabolite) + H+ | cytosol | - | 488537.5.963_56.peg | -
M2 Glucuronide beta-glucuronidase | M2 Glucuronide + H2O => D-glucuronate + Gemfibrozil M2 (Benzyl Alcohol Metabolite) + H+ | cytosol | - | 488537.5.963_56.peg | -
M1 Glucuronide beta-glucuronidase | M1 Glucuronide + H2O => D-glucuronate + Gemfibrozil M1 (4-Ring Hydroxylated Metabolite) + H+ | cytosol | - | 488537.5.963_56.peg | -
glucuronide-thiomethyl-acetaminophen conjugate beta-glucuronidase | glucuronide-thiomethyl-acetaminophen conjugate + H2O => D-glucuronate + thiomethyl-conjugate-acetaminophen | cytosol | - | 488537.5.963_56.peg | -
Hesperetin 3 7-Diglucuronide beta-glucuronidase | H2O + Hesperetin 3,7-Diglucuronide => D-glucuronate + Hesperetin 7-O-Glucuronide (Aglycone Of Hesperidin) | cytosol | - | 488537.5.963_56.peg | -
Hesperetin 7-O-Glucuronide (Aglycone Of Hesperidin) beta-glucuronidase | H2O + Hesperetin 7-O-Glucuronide (Aglycone Of Hesperidin) => D-glucuronate + Hesperetin | cytosol | - | 488537.5.963_56.peg | -
Hesperetin 3 7-Diglucuronide beta-glucuronidase | H2O + Hesperetin 3,7-Diglucuronide => D-glucuronate + Hesperetin 3-O-Glucuronide (Aglycone Of Hesperidin) | cytosol | - | 488537.5.963_56.peg | -
Hesperetin 3-O-Glucuronide (Aglycone Of Hesperidin) beta-glucuronidase | H2O + Hesperetin 3-O-Glucuronide (Aglycone Of Hesperidin) => D-glucuronate + Hesperetin | cytosol | - | 488537.5.963_56.peg | -
Hesperetin 3-O-Glucuronide 7-Sulfate beta-glucuronidase | H2O + Hesperetin 3-O-Glucuronide 7-Sulfate => D-glucuronate + H+ + Hesperetin 7-O-Sulfate | cytosol | - | 488537.5.963_56.peg | -
Hesperetin 7-O-Glucuronide 3-Sulfate beta-glucuronidase | H2O + Hesperetin 7-O-Glucuronide 3-Sulfate => D-glucuronate + H+ + Hesperetin 3-O-Sulfate | cytosol | - | 488537.5.963_56.peg | -
ibuprofen acyl glucuronide beta-glucuronidase | H2O + ibuprofen acyl glucuronide => D-glucuronate + H+ + ibuprofen-S | cytosol | - | 488537.5.963_56.peg | -
Indomethacin Glucuronide beta-glucuronidase | H2O + Indomethacin Glucuronide => D-glucuronate + H+ + Indomethacin | cytosol | - | 488537.5.963_56.peg | -
Indanyl Glucuronide M1 beta-glucuronidase | H2O + Indanyl Glucuronide M1 => D-glucuronate + H+ + Indinavir | cytosol | - | 488537.5.963_56.peg | -
Isosorbide 5-Mononitrate 2-Beta-D-Glucuronide beta-glucuronidase | H2O + Isosorbide 5-Mononitrate 2-Beta-D-Glucuronide => D-glucuronate + Isosorbide 5-Mononitrate | cytosol | - | 488537.5.963_56.peg | -
Ketoprofen Glucuronide beta-glucuronidase | H2O + Ketoprofen Glucuronide => D-glucuronate + H+ + Ketoprofen (2-(3-Benzoylphenyl)Propionic Acid) | cytosol | - | 488537.5.963_56.peg | -
Losartan-N1-glucuronide beta-glucuronidase | H2O + Losartan-N1-glucuronide => D-glucuronate + H+ + Losartan | cytosol | - | 488537.5.963_56.peg | -
Losartan-M4 (glucuronide derivative) beta-glucuronidase | H2O + Losartan-M4 (glucuronide derivative) => D-glucuronate + H+ + Losartan-E3174/ losartan-M6 | cytosol | - | 488537.5.963_56.peg | -
Losartan-N2-glucuronide / Losartan-M7 beta-glucuronidase | H2O + Losartan-N2-glucuronide / Losartan-M7 => D-glucuronate + H+ + Losartan | cytosol | - | 488537.5.963_56.peg | -
Midazolam-glucuronide beta-glucuronidase | H2O + Midazolam-Glucuronide => D-glucuronate + H+ + Midazolam | cytosol | - | 488537.5.963_56.peg | -
Midazolam Glucuronide beta-glucuronidase | H2O + Midazolam Glucuronide => D-glucuronate + Midazolam | cytosol | - | 488537.5.963_56.peg | -
Misonidazole Glucuronide beta-glucuronidase | H2O + Misonidazole Glucuronide => D-glucuronate + Misonidazole | cytosol | - | 488537.5.963_56.peg | -
Morphine 3-Glucuronide beta-glucuronidase | H2O + Morphine 3-Glucuronide => D-glucuronate + H+ + Morphine | cytosol | - | 488537.5.963_56.peg | -
Morphine 6-Glucuronide beta-glucuronidase | H2O + Morphine 6-Glucuronide => D-glucuronate + H+ + Morphine | cytosol | - | 488537.5.963_56.peg | -
Metronidazole Beta-D-Glucuronide beta-glucuronidase | H2O + Metronidazole Beta-D-Glucuronide => D-glucuronate + Metronidazole | cytosol | - | 488537.5.963_56.peg | -
Nisoldipine (M5) Glucuronide beta-glucuronidase | H2O + Nisoldipine (M5) Glucuronide => D-glucuronate + H+ + Nisoldipine (M5) | cytosol | - | 488537.5.963_56.peg | -
Norverapamil Glucuronide beta-glucuronidase | H2O + H+ + Norverapamil Glucuronide => D-glucuronate + Norverapamil | cytosol | - | 488537.5.963_56.peg | -
Nitrazepam Microbiota nitroreduction | 3 H+ + 3 NADPH + Nitrazepam, Benzalin, Neozepam <=> 7-Amino Nitrozepam + 2 H2O + 3 NADP+ | cytosol | - | 488537.5.927.peg | -
N-Hydroxylated Phenacetin Glucuronide beta-glucuronidase | N-Hydroxylated Phenacetin Glucuronide + H2O => N-Hydroxylated Phenacetin + D-glucuronate | cytosol | - | 488537.5.963_56.peg | -
O-Desmethylepigalantamine Glucuronide beta-glucuronidase | H2O + O-Desmethylepigalantamine Glucuronide => D-glucuronate + O-Desmethylepigalantamine | cytosol | - | 488537.5.963_56.peg | -
O-Desmethylgalantamine Glucuronide beta-glucuronidase | H2O + O-Desmethylgalantamine Glucuronide => D-glucuronate + O-Desmethylgalantamine | cytosol | - | 488537.5.963_56.peg | -
Etravarine Monohydroxylated Glucuronide (M7) beta-glucuronidase | H2O + Etravarine Monohydroxylated Glucuronide (M7) => D-glucuronate + H+ + Etravarine Monohydroxylated (M1, M2, M3) | cytosol | - | 488537.5.963_56.peg | -
Phenobarbital O-Glucuronide beta-glucuronidase | H2O + Phenobarbital O-Glucuronide => D-glucuronate + P-Hydroxyphenobarbital | cytosol | - | 488537.5.963_56.peg | -
3-(3-Hydroxyphenyl)Propionate Glucuronide beta-glucuronidase | H2O + 3-(3-Hydroxyphenyl)Propionate Glucuronide => D-glucuronate + p-hydroxyphenylpropionic acid | cytosol | - | 488537.5.963_56.peg | -
Phenacetin Glucuronide beta-glucuronidase | H2O + Phenacetin Glucuronide => N-Hydroxylated Phenacetin + D-glucuronate | cytosol | - | 488537.5.963_56.peg | -
Probenecid Acyl Beta-D-Glucuronide beta-glucuronidase | H2O + Probenecid Acyl Beta-D-Glucuronide => D-glucuronate + H+ + Probenecid | cytosol | - | 488537.5.963_56.peg | -
Prontosil Glucuronide beta-glucuronidase | H2O + Prontosil Glucuronide => D-glucuronate + Prontosil | cytosol | - | 488537.5.963_56.peg | -
Propranolol Glucuronide beta-glucuronidase | H2O + Propranolol Glucuronide => D-glucuronate + Propranolol | cytosol | - | 488537.5.963_56.peg | -
Paroxetine Mii Glucuronide beta-glucuronidase | H2O + Paroxetine Mii Glucuronide => D-glucuronate + H+ + Paroxetine Mii | cytosol | - | 488537.5.963_56.peg | -
Paroxetine Mi Glucuronide beta-glucuronidase | H2O + Paroxetine Mi Glucuronide => D-glucuronate + H+ + Paroxetine Mi | cytosol | - | 488537.5.963_56.peg | -
pitavastatin-glucuronide beta-glucuronidase | 2 H2O + pitavastatin-glucuronide => 2 D-glucuronate + 2 H+ + pitavastatin | cytosol | - | 488537.5.963_56.peg | -
pravastatin glucuronide beta-glucuronidase | H2O + pravastatin glucuronide => D-glucuronate + pravastatin | cytosol | - | 488537.5.963_56.peg | -
Lactam N-Glucuronide Of R406 beta-glucuronidase | H2O + Lactam N-Glucuronide Of R406 => D-glucuronate + H+ + R406 | cytosol | - | 488537.5.963_56.peg | -
Glucuronide R529 beta-glucuronidase | H2O + Glucuronide R529 => D-glucuronate + H+ + R529 | cytosol | - | 488537.5.963_56.peg | -
Regorafenib-glucuronide beta-glucuronidase | H2O + regorafenib-N-ß-glucuronide => D-glucuronate + H+ + Regorafenib | cytosol | - | 488537.5.963_56.peg | -
Repaglinide Acyl-Beta-D-Glucuronide beta-glucuronidase | H2O + Repaglinide Acyl-Beta-D-Glucuronide => D-glucuronate + H+ + Repaglinide | cytosol | - | 488537.5.963_56.peg | -
SKF 104557 Carbamyl Glucuronide beta-glucuronidase | H2O + SKF 104557 Carbamyl Glucuronide => CO2 + D-glucuronate + H+ + SKF 104557 (N-Despropyl Ropinirole) | cytosol | - | 488537.5.963_56.peg | -
SKF 96990 Glucuronide beta-glucuronidase | H2O + SKF 96990 Glucuronide => D-glucuronate + SKF 96990 | cytosol | - | 488537.5.963_56.peg | -
SKF 89124 Glucuronide beta-glucuronidase | H2O + SKF 89124 Glucuronide => D-glucuronate + Hydroxy Ropinirole | cytosol | - | 488537.5.963_56.peg | -
rosuvastatin-glucuronide beta-glucuronidase | 2 H2O + rosuvastatin-glucuronide => 2 D-glucuronate + 2 H+ + rosuvastatin | cytosol | - | 488537.5.963_56.peg | -
R-6-Hydroxywarfarin Glucuronate beta-glucuronidase | R-6-Hydroxywarfarin Glucuronate + H2O => R-6-Hydroxywarfarin + D-glucuronate + 2 H+ | cytosol | - | 488537.5.963_56.peg | -
R-7-Hydroxy Warfarin Glucuronate beta-glucuronidase | R-7-Hydroxy Warfarin Glucuronate + H2O => R-7-Hydroxywarfarin + D-glucuronate + 2 H+ | cytosol | - | 488537.5.963_56.peg | -
R-8-Hydroxywarfarin Glucuronate beta-glucuronidase | R-8-Hydroxywarfarin Glucuronate + H2O => R-8-Hydroxywarfarin + D-glucuronate + 2 H+ | cytosol | - | 488537.5.963_56.peg | -
SCH 488128 beta-glucuronidase | H2O + SCH 488128 => Ezetimibe + D-glucuronate | cytosol | - | 488537.5.963_56.peg | -
SCH 57871 Glucuronide beta-glucuronidase | H2O + SCH 57871 Glucuronide => D-glucuronate + SCH 57871 | cytosol | - | 488537.5.963_56.peg | -
Nw 1689 Acyl Glucuronide beta-glucuronidase | H2O + Nw 1689 Acyl Glucuronide => D-glucuronate + H+ + Nw 1689 (N-Dealkylated Safinamide) | cytosol | - | 488537.5.963_56.peg | -
Sulfathiazole Glucuronide beta-glucuronidase | H2O + Sulfathiazole Glucuronide => D-glucuronate + Sulfathiazole | cytosol | - | 488537.5.963_56.peg | -
simvastatin-acyl-glucuronide beta-glucuronidase | H2O + simvastatin-acyl-glucuronide => D-glucuronate + H+ + simvastatin dihydroxy acid form | cytosol | - | 488537.5.963_56.peg | -
2-Sulfamoylacetylphenol Glucuronide beta-glucuronidase | H2O + 2-Sulfamoylacetylphenol Glucuronide => D-glucuronate + H+ + 2-Sulfamoylacetylphenol | cytosol | - | 488537.5.963_56.peg | -
SN38 glucuronide beta-glucuronidase | H2O + SN38 glucuronide => D-glucuronate + H+ + SN-38 | cytosol | - | 488537.5.963_56.peg | -
Sulfinpyrazone Glucuronide beta-glucuronidase | H2O + Sulfinpyrazone Glucuronide => D-glucuronate + Sulfinpyrazone | cytosol | - | 488537.5.963_56.peg | -
Sulfinpyrazone Sulfone Glucuronide beta-glucuronidase | H2O + Sulfinpyrazone Sulfone Glucuronide => D-glucuronate + Sulfinpyrazone Sulfone | cytosol | - | 488537.5.963_56.peg | -
Sitagliptin M3 (Ether Glucuronide Conjugate Of A Hydroxylated Derivative) beta-glucuronidase | H2O + Sitagliptin M3 (Ether Glucuronide Conjugate Of A Hydroxylated Derivative) => D-glucuronate + Sitagliptin | cytosol | - | 488537.5.963_56.peg | -
Sitagliptin M4 (N-Carbomyl Glucuronide Conjugate) beta-glucuronidase | H2O + H+ + Sitagliptin M4 (N-Carbomyl Glucuronide Conjugate) => CO2 + D-glucuronate + Sitagliptin | cytosol | - | 488537.5.963_56.peg | -
S-4-Hydroxywarfarin Glucuronate beta-glucuronidase | S-4-Hydroxywarfarin Glucuronate + H2O => S-4-Hydroxywarfarin + D-glucuronate + 2 H+ | cytosol | - | 488537.5.963_56.peg | -
S-6-Hydroxywarfarin Glucuronate beta-glucuronidase | S-6-Hydroxywarfarin Glucuronate + H2O => S-6-Hydroxywarfarin + D-glucuronate + 2 H+ | cytosol | - | 488537.5.963_56.peg | -
N-(2-Methyl-3-Chlorophenyl)-Anthranilic Acid beta-glucuronidase | H2O + N-(2-Methyl-3-Chlorophenyl)-Anthranilic Acid => D-glucuronate + H+ + Tolfenamic Acid | cytosol | - | 488537.5.963_56.peg | -
Troglitazone Glucuronide beta-glucuronidase | H2O + Troglitazone Glucuronide => D-glucuronate + Troglitazone | cytosol | - | 488537.5.963_56.peg | -
N-(2-Hydroxymethyl-3-Chlorophenyl)-Anthranilic Acid beta-glucuronidase | H2O + N-(2-Hydroxymethyl-3-Chlorophenyl)-Anthranilic Acid => D-glucuronate + H+ + Tolfenamic Acid 2 | cytosol | - | 488537.5.963_56.peg | -
N-(2-Hydroxymethyl-3-Chloro-4-Hydroxyphenyl)-Anthranilic Acid beta-glucuronidase | H2O + N-(2-Hydroxymethyl-3-Chloro-4-Hydroxyphenyl)-Anthranilic Acid => D-glucuronate + H+ + Tolfenamic Acid 2A | cytosol | - | 488537.5.963_56.peg | -
N-(2-Formyl-3-Chlorophenyl) Anthranilic Acid beta-glucuronidase | H2O + N-(2-Formyl-3-Chlorophenyl) Anthranilic Acid => D-glucuronate + H+ + Tolfenamic Acid 3 | cytosol | - | 488537.5.963_56.peg | -
Tolfenamic Acid M4A beta-glucuronidase | H2O + Tolfenamic Acid M4A => D-glucuronate + H+ + Tolfenamic Acid 1A | cytosol | - | 488537.5.963_56.peg | -
N-(2-Methyl-3- Chloro-4-Hydroxyphenyl)-Anthranilic Acid beta-glucuronidase | H2O + N-(2-Methyl-3- Chloro-4-Hydroxyphenyl)-Anthranilic Acid => D-glucuronate + H+ + Tolfenamic Acid 1A | cytosol | - | 488537.5.963_56.peg | -
Tolfenamic Acid M5A beta-glucuronidase | H2O + Tolfenamic Acid M5A => D-glucuronate + Tolfenamic Acid 1B | cytosol | - | 488537.5.963_56.peg | -
Tolfenamic Acid M5B beta-glucuronidase | H2O + Tolfenamic Acid M5B => D-glucuronate + N-(2-Methyl-3-Chloro-5-Hydroxyphenyl)-Anthranilic Acid | cytosol | - | 488537.5.963_56.peg | -
N-(2-Methyl-3-Chloro-5-Hydroxyphenyl)-Anthranilic Acid beta-glucuronidase | H2O + N-(2-Methyl-3-Chloro-5-Hydroxyphenyl)-Anthranilic Acid => D-glucuronate + H+ + Tolfenamic Acid 1B | cytosol | - | 488537.5.963_56.peg | -
N-(2-Carboxy-3-Chlorophenyl)-Anthranilic Acid beta-glucuronidase | H2O + N-(2-Carboxy-3-Chlorophenyl)-Anthranilic Acid => D-glucuronate + H+ + Tolfenamic Acid 4 | cytosol | - | 488537.5.963_56.peg | -
N-(2-Methyl-3-Chloro-4-Metoxyphenyl)-Anthranilic Acid beta-glucuronidase | H2O + N-(2-Methyl-3-Chloro-4-Metoxyphenyl)-Anthranilic Acid => D-glucuronate + H+ + Tolfenamic Acid 1X | cytosol | - | 488537.5.963_56.peg | -
Telmisartan Glucuronide beta-glucuronidase | H2O + Telmisartan Glucuronide => D-glucuronate + H+ + Telmisartan | cytosol | - | 488537.5.963_56.peg | -
Tolcapone N-Acetyl Amino Glucuronide beta-glucuronidase | H2O + Tolcapone N-Acetyl Amino Glucuronide => D-glucuronate + Tolcapone N-Acetyl Amino Metabolite | cytosol | - | 488537.5.963_56.peg | -
Tolcapone Amine Glucuronide beta-glucuronidase | H2O + Tolcapone Amine Glucuronide => D-glucuronate + Tolcapone Amine Derivative | cytosol | - | 488537.5.963_56.peg | -
Tolcapone 3-Beta-D-Glucuronide beta-glucuronidase | H2O + Tolcapone 3-Beta-D-Glucuronide => D-glucuronate + Tolcapone | cytosol | - | 488537.5.963_56.peg | -
Tempol 1-O-Glucuronide And 4-O-Glucoside beta-glucuronidase | H2O + Tempol 1-O-Glucuronide And 4-O-Glucoside => D-glucuronate + H+ + Tempol 4-O-Glucoside | cytosol | - | 488537.5.963_56.peg | -
Tempol 4-O-Glucuronide beta-glucuronidase | H2O + Tempol 4-O-Glucuronide => D-glucuronate + H+ + Tempol Hydroxylamine | cytosol | - | 488537.5.963_56.peg | -
thiomethyl-sulphoxide-acetaminophen-glucuronide beta-glucuronidase | H2O + thiomethyl-sulphoxide-acetaminophen-glucuronide => D-glucuronate + thiomethyl-sulphoxide-conjugate-acetaminophen | cytosol | - | 488537.5.963_56.peg | -
Eltrombopag M3 (Glucuronide Conjugate) beta-glucuronidase | 2 S-Adenosyl-L-homocysteine + Eltrombopag M3 (Glucuronide Conjugate) + 4 H+ + 2 NADH => 2 S-Adenosyl-L-methionine + D-glucuronate + 2 NAD+ + Sb-611855 (Intermediate Of M3) | cytosol | - | 488537.5.963_56.peg | -
glucuronide-conjugate of 3-methoxy-acetaminophen beta-glucuronidase | S-Adenosyl-L-methionine + glucuronide-conjugate of 3-methoxy-acetaminophen + H2O => 3-methoxy-acetaminophen + S-Adenosyl-L-homocysteine + D-glucuronate + H+ | cytosol | - | 488537.5.963_56.peg | -